Path2Models BMID000000141110: Galactose metabolism
Organism: Laribacter hongkongensis (strain HLHK9)
4 reactions and 5 genes.
The model assigns no subsystems; reactions are grouped by the KEGG pathway of their KEGG reaction, so a group may be only a fragment of its pathway. Arrows are two-way because the pipeline did not curate directions.

1. alpha-D-Glucose 1-phosphate 1,6-phosphomutase (MNXR34277_i), EC 5.4.2.10, 5.4.2.2, 5.4.2.5, 5.4.2.6, 5.4.2.8
   alpha-D-glucose 6-phosphate(2-) <-> alpha-D-glucose 1-phosphate(2-)  (intracellular)
   Genes: LHK_01493

2. UTP:alpha-D-glucose-1-phosphate uridylyltransferase (MNXR37123_i), EC 2.7.7.9
   H(+) + diphosphate(3-) + UDP-D-glucose(2-) <-> H(+) + UTP (3-) + alpha-D-glucose 1-phosphate(2-)  (intracellular)
   Genes: LHK_02876 or MetaCyc_GHO5_2932_MONOMER

3. UDP-glucose 4-epimerase (MNXR55998_i), EC 5.1.3.2
   UDP-D-glucose(2-) <-> UDP-alpha-D-galactose  (intracellular)
   Genes: LHK_02767 or MetaCyc_GHO5_2814_MONOMER

4. UDP-D-galactopyranose furanomutase (MNXR55999_i), EC 5.4.99.9
   UDP-alpha-D-galactose <-> UDP-alpha-D-galactofuranose  (intracellular)

Genes: LHK_01493, LHK_02876, MetaCyc_GHO5_2932_MONOMER, LHK_02767, MetaCyc_GHO5_2814_MONOMER